AGORA2 Staphylococcus epidermidis VCU109: Galactose metabolism
Organism: Staphylococcus epidermidis VCU109
6 reactions and 11 genes.

reaction | equation | compartment | EC | gene rule | PMID
6-phospho-beta-galactosidase | H2O + Lactose 6-phosphate ⇌ 6-Phospho-D-galactose + beta D-glucose | cytosol | 3.2.1.85 | lacG or SEVCU107_RS07995 | -
galactose-6-phosphate isomerase | 6-Phospho-D-galactose ⇌ D-Tagatose 6-phosphate | cytosol | 5.3.1.26 | SEVCU107_RS07965 or SEVCU107_RS07970 | -
2-dehydro-3-deoxy-6-phosphogalactonate aldolase | 2-Dehydro-3-deoxy-D-galactonate 6-phosphate ⇌ Glyceraldehyde 3-phosphate + Pyruvate | cytosol | 4.1.2.21 | folB or WP_002469211.1 or SEVCU107_RS10230 | -
Tagatose-bisphosphate aldolase | D-Tagatose 1,6-biphosphate ⇌ Dihydroxyacetone phosphate + Glyceraldehyde 3-phosphate | cytosol | 4.1.2.40 | SEVCU107_RS07980 | -
UTP-Glucose-1-Phosphate Uridylyltransferase | D-Glucose 1-phosphate + H+ + UTP ⇌ Diphosphate + UDPglucose | cytosol | 2.7.7.9 | WP_001831553.1 or SEVCU107_RS01740 | -
UDPglucose 4-Epimerase | UDPglucose ⇌ UDP-D-galactose(2-) | cytosol | 5.1.3.2 | EQW00_RS11050 | -

Genes: lacG, SEVCU107_RS07995, folB, WP_002469211.1, SEVCU107_RS10230, SEVCU107_RS07965, SEVCU107_RS07970, WP_001831553.1, SEVCU107_RS01740, SEVCU107_RS07980, EQW00_RS11050